28091.9 (emmamglass/Bacterial_Pathogens_GENRE_Database): Chloroalkane and chloroalkene degradation
Organism: Neisseria weaveri
4 reactions and 6 genes.
The model file names no subsystems; reactions are grouped by the subsystem or pathway that their identifiers have in BiGG, VMH, KEGG or MetaCyc, so a group may be only a fragment of its pathway.
Gene identifiers with a prefix, such as mmq:MmarC5_1528, appear to be sequence matches in KEGG and can belong to other species.

- Ethyne + H2O + ATP + H+ + Reducedferredoxin <-> Ethylene + ADP + Phosphate + Oxidizedferredoxin in the cytosol. Reduced Ferredoxin:Acetylene Oxidoreductase (Atp-Hydrolysing) (EC 1.18.6.1), encoded by mmq:MmarC5_1528.
- cis-3-Chloro-2-propene-1-ol + NAD <-> cis-3-Chloroallyl aldehyde + NADH + H+ in the cytosol. cis-3-Chloro-2-propene-1-ol:NAD+ oxidoreductase (EC 1.1.1.1), encoded by nwe:SAMEA3174300_1246 or pca:Pcar_2506 or std:SPPN_10495 or nwe:SAMEA3174300_1348.
- H2O + cis-3-Chloroallyl aldehyde -> cis-3-Chloroacrylic acid + 3 H+ in the cytosol. rxn06890 (EC 1.2.1.3), encoded by nwe:SAMEA3174300_1081.
- 2-Chloroethanal + H2O + NAD <-> Chloroacetic acid + NADH + 2 H+ in the cytosol. Chloroacetaldehyde:NAD+ oxidoreductase (EC 1.2.1.-, 1.2.1.3), encoded by nwe:SAMEA3174300_1081.